Transport, extracellular in Homo sapiens (part 10 of 10)
Subsystem of FastCoreTest (opencobra/cobratoolbox), a genome-scale metabolic model of Homo sapiens. It holds 1339 reactions and 255 genes.

1202. guanosine transport in via sodium (1:2) symport
   2 Sodium [extracellular space] + Guanosine [extracellular space] -> 2 Sodium [cytosol] + Guanosine [cytosol]
   Genes: SLC28A3

1203. inosine transport in via sodium (1:2) symport
   2 Sodium [extracellular space] + Inosine [extracellular space] -> 2 Sodium [cytosol] + Inosine [cytosol]
   Genes: SLC28A3

1204. (R)-Pantetheine Amidohydrolase, EC 3.5.1.92
   H2O + pantetheine -> (R)-Pantothenate + cysteaminium  (extracellular space)

1205. Cysteamine:Oxygen Oxidoreductase, Extracellular, EC 1.13.11.19
   O2 + cysteaminium -> H+ + Hypotaurine  (extracellular space)

1206. Pantothenate sodium symporter  II
   H2O [cytosol] + ATP [cytosol] + Sodium [extracellular space] + (R)-Pantothenate [extracellular space] -> ADP [cytosol] + H+ [cytosol] + phosphate [cytosol] + Sodium [cytosol] + (R)-Pantothenate [cytosol]
   Genes: SLC5A6
   Evidence: PMID 10329687, 10334869, 12646417, 15561972, 9516450
   Note: _01-25-05 based on Wang et al., JBC, 1999,1 274(21), 14875-14888. IT 03-07-05:replaced IT: now based on  Balamurugan et al, 2005, Am J Physiol Renal Physiol, 288, F823-831,2005

1207. Active transport
   Sodium [extracellular space] + (R)-Pantothenate [extracellular space] <-> Sodium [cytosol] + (R)-Pantothenate [cytosol]
   Evidence: PMID 10334869, 12603856, 17024033, 9516450

1208. release of pantothenate across the basolatral membrane
   (R)-Pantothenate [cytosol] -> (R)-Pantothenate [extracellular space]
   Evidence: PMID 21749321
   Note: not much is known about the pantothenic acid exit across the basolateral membrane. Diffusion reaction is hypothetical. However, uptake of pantothenate by RBCs takes place by simple diffusion (G.F.M. Ball (2006) Vitamins their role in the human body, Blackwell publishing, chapter 15, page 329.).

1209. Pantothenate sodium symporter  II
   H2O [cytosol] + ATP [cytosol] + 2 Sodium [extracellular space] + (R)-Pantothenate [extracellular space] -> ADP [cytosol] + H+ [cytosol] + phosphate [cytosol] + 2 Sodium [cytosol] + (R)-Pantothenate [cytosol]
   Genes: SLC5A6

1210. Transport of (R)-Pantothenate
   (R)-Pantothenate [extracellular space] <-> (R)-Pantothenate [cytosol]

1211. diffusion of putriscine into the endothelial cells
   Putrescine [extracellular space] <-> Putrescine [cytosol]
   Evidence: PMID 9505881, 11564949
   Note: putriscine uptake by the cells via passive diffusion, reported to be more rapid at the basolateral side.

1212. Phosphopantetheine Adenylyltransferase, Extracellular, EC 2.7.7.3
   H+ + ATP + Pantetheine 4'-phosphate <-> Diphosphate + Dephospho-CoA  (extracellular space)

1213. transport of ubiquinol into lymph
   Ubiquinol-10 [cytosol] <-> Ubiquinol-10 [extracellular space]
   Evidence: PMID 17482886
   Note: plasma concentration of ubiquinol indicates healthy state of an individual.

1214. uptake of Rtotal2 by enterocytes
   ATP [cytosol] + CoA [cytosol] + R total 2 position [extracellular space] -> AMP [cytosol] + Diphosphate [cytosol] + R total 2 coenzyme A [cytosol]
   Genes: SLC27A4
   Evidence: PMID 10518211, 20086080, 12856180
   Note: major intestinal fatty acid transport protein, may also act in co-ordination with acyl co-A synthetase. The transport is ATP driven, further the transporter itself has fatty acid activating enzymic properties (PMID: 12856180).

1215. uptake of Rtotal3 by enterocytes
   ATP [cytosol] + CoA [cytosol] + R total 3 position [extracellular space] -> AMP [cytosol] + Diphosphate [cytosol] + R total 3 Coenzyme A [cytosol]
   Genes: SLC27A4
   Evidence: PMID 10518211, 20086080, 12856180
   Note: major intestinal fatty acid transport protein, may also act in co-ordination with acyl co-A synthetase. The transport is ATP driven, further the transporter itself has fatty acid activating enzymic properties (PMID: 12856180).

1216. Exit of sulfocysteine into extra-cellular space
   S-Sulfo-L-cysteine [cytosol] <-> S-Sulfo-L-cysteine [extracellular space]
   Evidence: PMID 2621485
   Note: sulfocysteine is exfreted in urine

1217. absorption for spermine across the basolateral side
   spermine(4+) [extracellular space] <-> spermine(4+) [cytosol]
   Genes: SLC22A1
   Evidence: PMID 11564949
   Note: polyamines are taken up by diffusion process, although specific carriers and para-cellular transport has also been documented.

1218. thymidine transport (1:2 Na/Thymd cotransport)
   2 Sodium [extracellular space] + Thymidine [extracellular space] -> 2 Sodium [cytosol] + Thymidine [cytosol]
   Genes: SLC28A3

1219. uridine transport in via sodium symport (1:2)
   2 Sodium [extracellular space] + Uridine [extracellular space] -> 2 Sodium [cytosol] + Uridine [cytosol]
   Genes: SLC28A3

1220. Transport of 3-(4-hydroxyphenyl)pyruvate
   3-(4-hydroxyphenyl)pyruvate [extracellular space] <-> 3-(4-hydroxyphenyl)pyruvate [cytosol]

1221. Transport of 3-methyl-2-oxobutanoate
   3-methyl-2-oxobutanoate [extracellular space] <-> 3-methyl-2-oxobutanoate [cytosol]

1222. Transport of 3-methyl-2-oxopentanoate
   3-methyl-2-oxopentanoate [extracellular space] <-> 3-methyl-2-oxopentanoate [cytosol]

1223. Transport of 4-methyl-2-oxopentanoate
   4-methyl-2-oxopentanoate [extracellular space] <-> 4-methyl-2-oxopentanoate [cytosol]

1224. Transport of 5-S-methyl-5-thioadenosine
   5-Methylthioadenosine [extracellular space] <-> 5-Methylthioadenosine [cytosol]

1225. Transport of 5-oxoprolinate
   2 Sodium [extracellular space] + 5-oxoprolinate [extracellular space] <-> 2 Sodium [cytosol] + 5-oxoprolinate [cytosol]

1226. Transport of S-adenosyl-L-homocysteine
   S-Adenosyl-L-homocysteine [extracellular space] <-> S-Adenosyl-L-homocysteine [cytosol]

1227. Transport of 5-amino-1-(5-phospho-D-ribosyl)imidazole-4-carboxamide(2-)
   5-Amino-1-(5-Phospho-D-ribosyl)imidazole-4-carboxamide [extracellular space] <-> 5-Amino-1-(5-Phospho-D-ribosyl)imidazole-4-carboxamide [cytosol]

1228. Transport of anthranilate
   anthranilate [extracellular space] <-> anthranilate [cytosol]

1229. Transport of N-carbamoyl-L-aspartate
   N-Carbamoyl-L-aspartate [extracellular space] <-> N-Carbamoyl-L-aspartate [cytosol]

1230. Transport of L-malate
   (S)-malate(2-) [extracellular space] <-> (S)-malate(2-) [cytosol]

1231. L-iduronate transport, extracellular
   L-iduronate [extracellular space] <-> L-iduronate [cytosol]

1232. 25-hydroxyvitamin D2 transport from cytoplasm
   25-Hydroxyvitamin D2 [cytosol] -> 25-Hydroxyvitamin D2 [extracellular space]
   Note: is found in blood --> subsequently has to be transported but how? based on Vitamins, G.F.M. Ball,2004, Blackwell publishing, 1st ed (book) pg.193 IT

1233. 25-hydroxyvitamin D2 transport in cytoplasm
   25-Hydroxyvitamin D2 [extracellular space] -> 25-Hydroxyvitamin D2 [cytosol]
   Evidence: PMID 12045394
   Note: is found in blood --> subsequently has to be transported but how? based on Vitamins, G.F.M. Ball,2004, Blackwell publishing, 1st ed (book) pg.193 IT. Biochemicql

1234. 25-hydroxyvitamin D3 transport from cytoplasm
   calcidiol [cytosol] -> calcidiol [extracellular space]
   Evidence: PMID 12045394
   Note: is found in blood --> subsequently has to be transported but how? based on Vitamins, G.F.M. Ball,2004, Blackwell publishing, 1st ed (book) pg.193 IT. Biochemical

1235. 25-hydroxyvitamin D3 transport in cytoplasm
   calcidiol [extracellular space] -> calcidiol [cytosol]
   Genes: (GC) and (LRP2) and (CUBN)
   Note: is found in blood --> subsequently has to be transported but how? based on Vitamins, G.F.M. Ball,2004, Blackwell publishing, 1st ed (book) pg.193 IT

1236. 4-aminobutyrate reversible transport in via proton symport
   H+ [extracellular space] + 4-Aminobutanoate [extracellular space] <-> H+ [cytosol] + 4-Aminobutanoate [cytosol]
   Genes: SLC36A1
   Evidence: PMID 11390972, 11959859

1237. 4-aminobutyrate reversible transport in via sodium symport (1:2)
   2 Sodium [extracellular space] + 4-Aminobutanoate [extracellular space] <-> 2 Sodium [cytosol] + 4-Aminobutanoate [cytosol]
   Genes: (SLC6A1) or (SLC6A11) or (SLC6A13) or (SLC6A12)
   Evidence: PMID 12719981

1238. GABA secretion via secretory vesicle (ATP driven)
   H2O [cytosol] + ATP [cytosol] + 4-Aminobutanoate [cytosol] -> ADP [cytosol] + H+ [cytosol] + phosphate [cytosol] + 4-Aminobutanoate [extracellular space]
   Genes: SLC32A1
   Evidence: PMID 12750892, 15383652
   Note: SAB This reaction represents the ATP driven secretion of glu from the cell.  It leaves out the vesicle because a compartment is not available for that. ATP demand is not known for sure stoichiometrically, but 1:1 H coupling ratio is assumed, which could translate to 3 GABA/ATP.

1239. fatty acid transport via diffusion
   adrenic acid [extracellular space] <-> adrenic acid [cytosol]
   Evidence: PMID 11788354, 12864740

1240. fatty acid electroneutral transport
   Sodium [cytosol] + adrenic acid [cytosol] <-> Sodium [extracellular space] + adrenic acid [extracellular space]
   Genes: (SLC27A5) or (SLC27A2)
   Evidence: PMID 10479480, 12856180, 15522816
   Note: electroneutral transport NJ

1241. fatty acid transport via diffusion
   arachidate [extracellular space] <-> arachidate [cytosol]
   Evidence: PMID 11788354, 12864740

1242. fatty acid electroneutral transport
   Sodium [cytosol] + arachidate [cytosol] <-> Sodium [extracellular space] + arachidate [extracellular space]
   Genes: SLC27A5
   Evidence: PMID 10479480, 12856180, 15522816
   Note: electroneutral transport NJ

1243. Uptake of arachidate by the enterocytes
   ATP [cytosol] + CoA [cytosol] + arachidate [extracellular space] -> AMP [cytosol] + Diphosphate [cytosol] + arachidyl coenzyme A [cytosol]
   Evidence: PMID 10518211, 20086080, 12856180

1244. alpha-Tocopherol (Vit. E) transport
   (+)-alpha-tocopherol [extracellular space] -> (+)-alpha-tocopherol [cytosol]
   Genes: (SCARB1) and (NPC1L1)

1245. efflux of alpha-Tocopherol into the lyphatics in chylomicrons
   H2O [cytosol] + ATP [cytosol] + (+)-alpha-tocopherol [cytosol] -> ADP [cytosol] + H+ [cytosol] + phosphate [cytosol] + (+)-alpha-tocopherol [extracellular space]
   Genes: ABCA1
   Evidence: PMID 15213020, 17320165
   Note: ATP binding cassete required for efflux of the vitamin E into the lymph form the enterocytes.

1246. Biotin reversible transport via proton symport
   H+ [extracellular space] + Biotin [extracellular space] <-> H+ [cytosol] + Biotin [cytosol]
   Genes: SLC16A1
   Evidence: PMID 10510291, 12739169, 7835905, 8476015, 9508842, 9649795, 9824713

1247. release of biotin across the basolatral membrane
   Biotin [cytosol] -> Biotin [extracellular space]
   Evidence: PMID 1953660, 21749321, 10064315
   Note: biotin release from the enterocytes along the baso-lateral membrane is carrier protein mediated, Na+ independant and eletroneutral (exact protein involved needs to be further investigated). However pantothenic acid seems to compete with biotin for uptake. also in the presence of pantothenate, more amount of biotin exits enterocytes (PMID: 10064315).

1248. Biotin transport via sodium symport
   H2O [cytosol] + ATP [cytosol] + Sodium [extracellular space] + Biotin [extracellular space] -> ADP [cytosol] + H+ [cytosol] + phosphate [cytosol] + Sodium [cytosol] + Biotin [cytosol]
   Genes: SLC5A6
   Evidence: PMID 10329687, 10334869, 12646417, 15561972, 9516450
   Note: _01-25-05 based on Wang et al., 1999, JBC, 274(21), 14875-14888. IT 03-07-05:replaced IT: now based on  Balamurugan et al, 2005, Am J Physiol Renal Physiol, 288, F823-831,2005

1249. Biotin uptake (antiport)
   H+ [cytosol] + Biotin [extracellular space] -> H+ [extracellular space] + Biotin [cytosol]
   Genes: SLC19A3
   Evidence: PMID 14770311, 15623830

1250. Biotin transport via sodium symport
   H2O [cytosol] + ATP [cytosol] + 2 Sodium [extracellular space] + Biotin [extracellular space] -> ADP [cytosol] + H+ [cytosol] + phosphate [cytosol] + 2 Sodium [cytosol] + Biotin [cytosol]
   Genes: SLC5A6

1251. Creatine transport (sodium symport) (2:1)
   2 Sodium [extracellular space] + creatine [extracellular space] <-> 2 Sodium [cytosol] + creatine [cytosol]
   Genes: (SLC6A8) or (SLC6A10P)
   Evidence: PMID 12719981

1252. Neurotransmitter:Sodium Symporter (NSS) TCDB:2.A.22.3.4
   creatine [cytosol] <-> creatine [extracellular space]
   Genes: SLC6A8
   Evidence: PMID 11165387, 12110547, 12145274, 15918910, 3896131, 9386672

1253. L-carnitine reversible transport
   L-Carnitine [extracellular space] <-> L-Carnitine [cytosol]
   Genes: SLC22A5
   Evidence: PMID 12827517, 12883891, 9933568

1254. L-carnitine outward transport (H+ antiport)
   H+ [extracellular space] + L-Carnitine [cytosol] -> H+ [cytosol] + L-Carnitine [extracellular space]
   Genes: SLC22A4
   Evidence: PMID 12883891
   Note: SAB H+ stoichiometry unknown

1255. L-carnitine inward transport by Na+ symport
   Sodium [extracellular space] + L-Carnitine [extracellular space] -> Sodium [cytosol] + L-Carnitine [cytosol]
   Genes: SLC22A5
   Evidence: PMID 12883891

1256. fatty acid transport via diffusion
   cervonic acid, C22:6 n-3 [extracellular space] <-> cervonic acid, C22:6 n-3 [cytosol]
   Evidence: PMID 11788354, 12864740

1257. fatty acid electroneutral transport
   Sodium [cytosol] + cervonic acid, C22:6 n-3 [cytosol] <-> Sodium [extracellular space] + cervonic acid, C22:6 n-3 [extracellular space]
   Genes: (SLC27A5) or (SLC27A2)
   Evidence: PMID 10479480, 12856180, 15522816
   Note: electroneutral transport NJ

1258. bile acid intracellular transport
   glycochenodeoxycholate [extracellular space] <-> glycochenodeoxycholate [cytosol]
   Note: unknown mechanism, however bile acids need to be secreted out of the cell NJ

1259. ATP-binding Cassette (ABC) TCDB:3.A.1.201.2
   H2O [cytosol] + ATP [cytosol] + glycochenodeoxycholate [cytosol] -> ADP [cytosol] + H+ [cytosol] + phosphate [cytosol] + glycochenodeoxycholate [extracellular space]
   Genes: ABCB11
   Evidence: PMID 14716480, 15209530, 15297262, 1599411, 17416343, 9068608

1260. Glycoside-Pentoside-Hexuronide (GPH):Cation Symporter TCDB:2.A.28.1.1
   2 Sodium [extracellular space] + glycochenodeoxycholate [extracellular space] -> 2 Sodium [cytosol] + glycochenodeoxycholate [cytosol]
   Genes: SLC10A1
   Evidence: PMID 11076396, 11819755, 17404808, 6384004

1261. fatty acid transport via diffusion
   dihomo-gamma-linolenic acid (n-6) [extracellular space] <-> dihomo-gamma-linolenic acid (n-6) [cytosol]
   Genes: SLC27A5
   Evidence: PMID 11788354, 12864740

1262. ATP-binding Cassette (ABC) TCDB:3.A.1.211.1
   H2O [cytosol] + ATP [cytosol] + dihomo-gamma-linolenic acid (n-6) [cytosol] -> ADP [cytosol] + H+ [cytosol] + phosphate [cytosol] + dihomo-gamma-linolenic acid (n-6) [extracellular space]
   Genes: ABCA1
   Evidence: PMID 16858612

1263. fatty acid transport via diffusion
   elaidate [extracellular space] <-> elaidate [cytosol]
   Genes: SLC27A2
   Evidence: PMID 11788354, 12864740

1264. ATP-binding Cassette (ABC) TCDB:3.A.1.211.1
   H2O [cytosol] + ATP [cytosol] + elaidate [cytosol] -> ADP [cytosol] + H+ [cytosol] + phosphate [cytosol] + elaidate [extracellular space]
   Genes: ABCA1
   Evidence: PMID 16858612

1265. fatty acid electroneutral transport
   Sodium [cytosol] + Hexadecanoate (n-C16:0) [cytosol] <-> Sodium [extracellular space] + Hexadecanoate (n-C16:0) [extracellular space]
   Genes: (SLC27A1) or (SLC27A4) or (SLC27A1) or (SLC27A3)
   Evidence: PMID 12856180, 15522816, 9878842
   Note: electroneutral transport NJ

1266. fatty acid transport via diffusion
   Hexadecanoate (n-C16:0) [extracellular space] <-> Hexadecanoate (n-C16:0) [cytosol]
   Genes: SLC27A5
   Evidence: PMID 11788354, 12864740

1267. ATP-binding Cassette (ABC) TCDB:3.A.1.211.1
   H2O [cytosol] + ATP [cytosol] + Hexadecanoate (n-C16:0) [cytosol] -> ADP [cytosol] + H+ [cytosol] + phosphate [cytosol] + Hexadecanoate (n-C16:0) [extracellular space]
   Genes: ABCA1
   Evidence: PMID 16858612

1268. uptake of Hexadecanoate by the enterocytes, EC 6.2.1.3
   ATP [cytosol] + CoA [cytosol] + Hexadecanoate (n-C16:0) [extracellular space] -> AMP [cytosol] + Diphosphate [cytosol] + Palmitoyl-CoA (n-C16:0CoA) [cytosol]
   Genes: SLC27A4
   Evidence: PMID 10518211, 20086080, 12856180
   Note: major intestinal fatty acid transport protein, may also act in co-ordination with acyl co-A synthetase. The transport is ATP driven, further the transporter itself has fatty acid activating enzymic properties (PMID: 12856180).

1269. fatty acid electroneutral transport
   Sodium [cytosol] + octadecenoate (n-C18:1) [cytosol] <-> Sodium [extracellular space] + octadecenoate (n-C18:1) [extracellular space]
   Genes: (SLC27A1) or (SLC27A1)
   Evidence: PMID 12856180, 15522816
   Note: electroneutral transport NJ

1270. fatty acid transport via diffusion
   octadecenoate (n-C18:1) [extracellular space] <-> octadecenoate (n-C18:1) [cytosol]
   Genes: SLC27A5
   Evidence: PMID 11788354, 12864740

1271. ATP-binding Cassette (ABC) TCDB:3.A.1.211.1
   H2O [cytosol] + ATP [cytosol] + octadecenoate (n-C18:1) [cytosol] -> ADP [cytosol] + H+ [cytosol] + phosphate [cytosol] + octadecenoate (n-C18:1) [extracellular space]
   Genes: ABCA1
   Evidence: PMID 16858612

1272. uptake of octadecenoate by the enterocytes
   ATP [cytosol] + CoA [cytosol] + octadecenoate (n-C18:1) [extracellular space] -> AMP [cytosol] + Diphosphate [cytosol] + Octadecenoyl-CoA (n-C18:1CoA) [cytosol]
   Genes: SLC27A4
   Evidence: PMID 10518211, 20086080, 12856180
   Note: major intestinal fatty acid transport protein, may also act in co-ordination with acyl co-A synthetase. The transport is ATP driven, further the transporter itself has fatty acid activating enzymic properties (PMID: 12856180).

1273. fatty acid electroneutral transport
   Sodium [cytosol] + octadecanoate (n-C18:0) [cytosol] <-> Sodium [extracellular space] + octadecanoate (n-C18:0) [extracellular space]
   Genes: (SLC27A1) or (SLC27A1)
   Evidence: PMID 12856180, 15522816
   Note: electroneutral transport NJ

1274. fatty acid transport via diffusion
   octadecanoate (n-C18:0) [extracellular space] <-> octadecanoate (n-C18:0) [cytosol]
   Genes: SLC27A5
   Evidence: PMID 11788354, 12864740

1275. uptake of octadecanoate (n-C18:0) by the enterocytes, EC 6.2.1.3
   ATP [cytosol] + CoA [cytosol] + octadecanoate (n-C18:0) [extracellular space] -> AMP [cytosol] + Diphosphate [cytosol] + Stearoyl-CoA (n-C18:0CoA) [cytosol]
   Evidence: PMID 10518211, 20086080, 12856180

1276. fatty acid electroneutral transport
   Sodium [cytosol] + lignocerate [cytosol] <-> Sodium [extracellular space] + lignocerate [extracellular space]
   Genes: (SLC27A5) or (SLC27A2)
   Evidence: PMID 10479480, 12856180, 15522816
   Note: electroneutral transport NJ

1277. fatty acid transport via diffusion
   lignocerate [extracellular space] <-> lignocerate [cytosol]
   Genes: SLC27A2
   Evidence: PMID 11788354, 12864740

1278. ATP-binding Cassette (ABC) TCDB:3.A.1.211.1
   H2O [cytosol] + ATP [cytosol] + lignocerate [cytosol] -> ADP [cytosol] + H+ [cytosol] + phosphate [cytosol] + lignocerate [extracellular space]
   Genes: ABCA1
   Evidence: PMID 16858612

1279. fatty acid electroneutral transport
   Sodium [cytosol] + nervonate [cytosol] <-> Sodium [extracellular space] + nervonate [extracellular space]
   Genes: (SLC27A5) or (SLC27A2)
   Evidence: PMID 10479480, 12856180, 15522816
   Note: electroneutral transport NJ

1280. fatty acid transport via diffusion
   nervonate [extracellular space] <-> nervonate [cytosol]
   Evidence: PMID 11788354, 12864740

1281. glycerol transport via channel
   Glycerol [cytosol] <-> Glycerol [extracellular space]
   Evidence: PMID 9405233

1282. difussion of glycerol accross the brush border membrane
   Glycerol [extracellular space] <-> Glycerol [cytosol]

1283. fatty acid transport via diffusion
   Hexadecenoate (n-C16:1) [extracellular space] <-> Hexadecenoate (n-C16:1) [cytosol]
   Genes: SLC27A2
   Evidence: PMID 11788354, 12864740

1284. ATP-binding Cassette (ABC) TCDB:3.A.1.211.1
   H2O [cytosol] + ATP [cytosol] + Hexadecenoate (n-C16:1) [cytosol] -> ADP [cytosol] + H+ [cytosol] + phosphate [cytosol] + Hexadecenoate (n-C16:1) [extracellular space]
   Genes: ABCA1
   Evidence: PMID 16858612

1285. Histamine uniport
   histamium [extracellular space] <-> histamium [cytosol]
   Genes: (SLC22A3) or (SLC22A2) or (SLC22A2) or (SLC22A5)
   Evidence: PMID 12883891
   Note: SAB electrogenic, Na indepdendent & rev NJ

1286. Histamine secretion via secretory vesicle (ATP driven)
   H2O [cytosol] + ATP [cytosol] + histamium [cytosol] -> ADP [cytosol] + H+ [cytosol] + phosphate [cytosol] + histamium [extracellular space]
   Genes: (SLC18A1) or (SLC18A2)
   Evidence: PMID 12827358, 15383652
   Note: SAB This reaction represents the ATP driven secretion of hista from the cell.  It leaves out the vesicle because that is not a compartment.  ATP:H ratio is assumed as 1:3 for vacuolar ATPase and substrate:h ratio is 1:2.  This gives a 3:2 ratio for substrate:ATP

1287. Linoleic acid (n-C18:2) transport in via diffusion
   linoleate [extracellular space] <-> linoleate [cytosol]
   Genes: SLC27A5
   Evidence: PMID 11788354, 12864740

1288. ATP-binding Cassette (ABC) TCDB:3.A.1.211.1
   H2O [cytosol] + ATP [cytosol] + linoleate [cytosol] -> ADP [cytosol] + H+ [cytosol] + phosphate [cytosol] + linoleate [extracellular space]
   Genes: ABCA1
   Evidence: PMID 16858612

1289. uptake of linoleic acid by the enterocytes
   ATP [cytosol] + CoA [cytosol] + linoleate [extracellular space] -> AMP [cytosol] + Diphosphate [cytosol] + linoleic coenzyme A [cytosol]
   Genes: SLC27A4
   Evidence: PMID 10518211, 20086080, 12856180
   Note: major intestinal fatty acid transport protein, may also act in co-ordination with acyl co-A synthetase. The transport is ATP driven, further the transporter itself has fatty acid activating enzymic properties (PMID: 12856180).

1290. fatty acid transport via diffusion
   alpha-linolenate [extracellular space] <-> alpha-linolenate [cytosol]
   Genes: SLC27A5
   Evidence: PMID 11788354, 12864740

1291. ATP-binding Cassette (ABC) TCDB:3.A.1.211.1
   H2O [cytosol] + ATP [cytosol] + alpha-linolenate [cytosol] -> ADP [cytosol] + H+ [cytosol] + phosphate [cytosol] + alpha-linolenate [extracellular space]
   Genes: ABCA1
   Evidence: PMID 16858612

1292. fatty acid transport via diffusion
   gamma-linolenate [extracellular space] <-> gamma-linolenate [cytosol]
   Genes: SLC27A5
   Evidence: PMID 11788354, 12864740

1293. ATP-binding Cassette (ABC) TCDB:3.A.1.211.1
   H2O [cytosol] + ATP [cytosol] + gamma-linolenate [cytosol] -> ADP [cytosol] + H+ [cytosol] + phosphate [cytosol] + gamma-linolenate [extracellular space]
   Genes: ABCA1
   Evidence: PMID 16858612

1294. Nicotinic acid uptake
   Nicotinate [extracellular space] -> Nicotinate [cytosol]

1295. release of nicotinate at the basolateral surface
   Nicotinate [cytosol] -> Nicotinate [extracellular space]
   Evidence: PMID 21749321
   Note: diffusion process. Hypothetically created. Nothing much is known about nicain exit from the enterocytes.

1296. Transport of Nicotinate
   H+ [extracellular space] + Nicotinate [extracellular space] -> H+ [cytosol] + Nicotinate [cytosol]
   Genes: SLC22A13
   Evidence: PMID 18411268, 15728713, 21749321
   Note: nicotinate is essential for life expansion, needs to be re-absorbed. Can be either obtainedfrom diet, from tryptophan or breakdown of proteins. Low pH is required for an efficient uptake. The orphan transporter is highly operative in PCT og kidneys. Some authors have also suggested involvement of SLC5A8 in niacin uptake when niacin is administered at high pharmacological doses (PMID: 21749321).

1297. Nicotinamide acid uptake
   Nicotinamide [extracellular space] -> Nicotinamide [cytosol]
   Evidence: PMID 12069599, 1463467
   Note: SAB mechanism copied from nac--not certain

1298. release of nicotinamide at the basolateral surface
   Nicotinamide [cytosol] -> Nicotinamide [extracellular space]
   Evidence: PMID 21749321
   Note: diffusion process. Hypothetically created. Nothing much is known about nicain exit from the enterocytes.

1299. NO transport (diffusion)
   Nitric oxide [extracellular space] <-> Nitric oxide [cytosol]
   Note: IT (06-16-04)

1300. NODe
   Nitric oxide [cytosol] <-> Nitric oxide [extracellular space]

1301. Norepinephrine reversible transport in via sodium symport (1:2)
   2 Sodium [extracellular space] + Norepinephrine [extracellular space] <-> 2 Sodium [cytosol] + Norepinephrine [cytosol]
   Genes: (SLC6A2) or (SLC6A3)
   Evidence: PMID 12719981

1302. Norepinephrine uniport
   Norepinephrine [extracellular space] <-> Norepinephrine [cytosol]
   Genes: (SLC22A3) or (SLC22A2) or (SLC22A2) or (SLC22A1)
   Evidence: PMID 12883891
   Note: SAB electrogenic, Na indepdendent & rev NJ

1303. Noradrenaline secretion via secretory vesicle (ATP driven)
   H2O [cytosol] + ATP [cytosol] + Norepinephrine [cytosol] -> ADP [cytosol] + H+ [cytosol] + phosphate [cytosol] + Norepinephrine [extracellular space]
   Genes: (SLC18A1) or (SLC18A2)
   Evidence: PMID 12827358, 15383652
   Note: SAB This reaction represents the ATP driven secretion of nrpphr from the cell.  It leaves out the vesicle because that is not a compartment.  ATP:H ratio is assumed as 1:3 for vacuolar ATPase and substrate:h ratio is 1:2.  This gives a 3:2 ratio for substrate:ATP

1304. heme transport
   Protoheme [extracellular space] -> Protoheme [cytosol]
   Genes: SLC46A1 or LRP1
   Evidence: PMID 16143108

1305. release of heme into the blood
   Protoheme [cytosol] -> Protoheme [extracellular space]
   Genes: (SLC46A1) or (FLVCR1)
   Evidence: PMID 16865768
   Note: feline leukemia virus subgroup receptor c is responsible for heme transport into the protal blood.

1306. Phylloquinone transport
   H2O [cytosol] + ATP [cytosol] + phylloquinone [extracellular space] -> ADP [cytosol] + H+ [cytosol] + phosphate [cytosol] + phylloquinone [cytosol]

1307. transport of vit K into lymph
   phylloquinone [cytosol] -> phylloquinone [extracellular space]
   Evidence: PMID 18841274
   Note: vit K release into lymph via chylomicrons

1308. D-proline reversible transport via proton symport
   H+ [extracellular space] + D-proline [extracellular space] <-> H+ [cytosol] + D-proline [cytosol]
   Genes: SLC36A1
   Evidence: PMID 11390972, 11959859
   Note: NCD SAB D form

1309. D-proline transport, extracellular
   D-proline [cytosol] <-> D-proline [extracellular space]
   Note: added during gap-filling. Diffusion into the blood is assumed.

1310. RTOTAL transport
   R total [extracellular space] <-> R total [cytosol]
   Evidence: PMID 14598172

1311. fatty acid transport via diffusion
   stearidonic acid C18:4, n-3 [extracellular space] <-> stearidonic acid C18:4, n-3 [cytosol]
   Evidence: PMID 11788354, 12864740

1312. ATP-binding Cassette (ABC) TCDB:3.A.1.211.1
   H2O [cytosol] + ATP [cytosol] + stearidonic acid C18:4, n-3 [cytosol] -> ADP [cytosol] + H+ [cytosol] + phosphate [cytosol] + stearidonic acid C18:4, n-3 [extracellular space]
   Genes: ABCA1
   Evidence: PMID 16858612

1313. triacylglycerol transport
   triglyceride [extracellular space] <-> triglyceride [cytosol]

1314. TAGHSTDe
   triglyceride [cytosol] -> triglyceride [extracellular space]
   Note: transported in chylomicrons into lymph

1315. Thiamine transport in via proton  antiport
   H+ [cytosol] + Thiamin [extracellular space] <-> H+ [extracellular space] + Thiamin [cytosol]
   Genes: (SLC19A3) or (SLC19A2)

1316. thiamine exit from the neterocytes
   H2O [cytosol] + ATP [cytosol] + Thiamin [cytosol] -> ADP [cytosol] + H+ [cytosol] + phosphate [cytosol] + Thiamin [extracellular space]
   Evidence: PMID 10964259, 8254515, 12645798
   Note: thiamine exit from the enterocytes, depends on sodium and energy mediated by Na/K ATPase. Thiamine exit is directly coupled to ATP hydrolysis (PMID: 12645798).

1317. tetradecanoate (transport)
   tetradecanoate (n-C14:0) [extracellular space] <-> tetradecanoate (n-C14:0) [cytosol]
   Genes: SLC27A2
   Evidence: PMID 10811962, 11161786

1318. ATP-binding Cassette (ABC) TCDB:3.A.1.211.1
   H2O [cytosol] + ATP [cytosol] + tetradecanoate (n-C14:0) [cytosol] -> ADP [cytosol] + H+ [cytosol] + phosphate [cytosol] + tetradecanoate (n-C14:0) [extracellular space]
   Genes: ABCA1
   Evidence: PMID 16858612

1319. uptake of uptake of Hexadecanoate by the enterocytes by the enterocytes
   ATP [cytosol] + CoA [cytosol] + tetradecanoate (n-C14:0) [extracellular space] -> AMP [cytosol] + Diphosphate [cytosol] + Tetradecanoyl-CoA (n-C14:0CoA) [cytosol]
   Evidence: PMID 10518211, 20086080, 12856180

1320. Vitamin D3 release
   calciol [cytosol] -> calciol [extracellular space]
   Note: I am not sure how vitamin D3 is released from Skin cells based on Vitamins, G.F.M. Ball,2004, Blackwell publishing, 1st ed (book) pg.193 IT

1321. Vitamin D3 uptake
   calciol [extracellular space] -> calciol [cytosol]
   Genes: GOT2 or CD36
   Note: I am not sure how vitamin D3 is taken up  from peripheral cells based on Vitamins, G.F.M. Ball,2004, Blackwell publishing, 1st ed (book) pg.193 IT

1322. cholesterol ester transporter
   cholesterol ester [extracellular space] <-> cholesterol ester [cytosol]
   Evidence: PMID 12840657

1323. XOLEST2HSTDle
   cholesterol ester [cytosol] -> cholesterol ester [extracellular space]
   Note: transported in chylomicrons into lymph

1324. hydrolysis of cholesterol ester by cholesterol esterase, EC 3.1.1.13
   H2O + cholesterol ester -> H+ + cholesterol + R total  (extracellular space)
   Genes: LIPA

1325. uptake of Rtotal by enterocytes
   ATP [cytosol] + CoA [cytosol] + R total [extracellular space] -> AMP [cytosol] + Diphosphate [cytosol] + R total Coenzyme A [cytosol]
   Genes: SLC27A4
   Evidence: PMID 10518211, 20086080, 12856180
   Note: major intestinal fatty acid transport protein, may also act in co-ordination with acyl co-A synthetase. The transport is ATP driven, further the transporter itself has fatty acid activating enzymic properties (PMID: 12856180).

1326. Active transport
   Spermidine [cytosol] <-> Spermidine [extracellular space]
   Evidence: PMID 1526979

1327. SPMTDe
   Spermidine [extracellular space] <-> Spermidine [cytosol]

1328. ATP-binding Cassette (ABC) TCDB:3.A.1.208.2
   H2O [cytosol] + ATP [cytosol] + chenodeoxycholate [cytosol] -> ADP [cytosol] + H+ [cytosol] + phosphate [cytosol] + chenodeoxycholate [extracellular space]
   Genes: ABCC2
   Evidence: PMID 14716480, 15209530, 15297262

1329. Glycoside-Pentoside-Hexuronide (GPH):Cation Symporter TCDB:2.A.28.1.1
   2 Sodium [extracellular space] + chenodeoxycholate [extracellular space] -> 2 Sodium [cytosol] + chenodeoxycholate [cytosol]
   Genes: SLC10A1
   Evidence: PMID 11076396, 11819755, 17404808, 6384004

1330. ATP-binding Cassette (ABC) TCDB:3.A.1.211.1
   H2O [cytosol] + ATP [cytosol] + caprate [cytosol] -> ADP [cytosol] + H+ [cytosol] + phosphate [cytosol] + caprate [extracellular space]
   Genes: ABCA1
   Evidence: PMID 16858612

1331. Proposed Fatty Acid Transporter (FAT) TCDB:4.C.1.1.5
   caprate [extracellular space] -> caprate [cytosol]
   Evidence: PMID 11023036, 12739169, 12856180, 12883891, 1554704, 18021224, 4553030, 793184, 8725559, 8781017

1332. ATP-binding Cassette (ABC) TCDB:3.A.1.211.1
   H2O [cytosol] + ATP [cytosol] + laurate [cytosol] -> ADP [cytosol] + H+ [cytosol] + phosphate [cytosol] + laurate [extracellular space]
   Evidence: PMID 16858612

1333. Proposed Fatty Acid Transporter (FAT) TCDB:4.C.1.1.5
   laurate [extracellular space] -> laurate [cytosol]
   Evidence: PMID 11023036, 12739169, 12856180, 12883891, 1554704, 18021224, 4553030, 793184, 8725559, 8781017

1334. Zinc (Zn2+)-Iron (Fe2+) Permease (ZIP), TCDB:2.A.55.2.3
   H+ [extracellular space] + Zinc [extracellular space] -> H+ [cytosol] + Zinc [cytosol]
   Genes: SLC11A1
   Evidence: PMID 14530970

1335. Cation Diffusion Facilitator (CDF) TCDB:2.A.4.2.3
   Zinc [cytosol] -> Zinc [extracellular space]
   Genes: SLC30A1
   Evidence: PMID 12748859

1336. release of B12 by simple diffusion
   Adenosylcobalamin [cytosol] -> Adenosylcobalamin [extracellular space]
   Note: binds to transcobalamin II within the enterocyte before relase into the portal blood.

1337. transport of Adenosylcobalamin into the intestine
   Adenosylcobalamin [extracellular space] -> Adenosylcobalamin [cytosol]
   Genes: CBLIF and CUBN and AMN
   Note: Cobalamin binds intrinsic factor and then the complex binds cubilin and amnionless (that serve as anchors for the receptor). Even though megalin (MAG) and receptor-associated protein (RAP) can interact with CUB, the precise role if any, of these proteins in CUB-mediated absorption of IF-Cbl has not been determined (PMCID: PMC2809139). absorption of cobalamin can also occur by simple diffusion along the entire small intestine, this accounts for 1-3% of the dieatry vitamin, however significant role under pharmacological doses (G.F.M. Ball (2006) Vitamins their role in the human body, Blackwell p

1338. diffusion of sorbitol into the enterocytes
   D-glucitol [extracellular space] -> D-glucitol [cytosol]
   Evidence: PMID 20522896

1339. D-sorbitol transport, extracellular
   D-glucitol [cytosol] <-> D-glucitol [extracellular space]
   Note: added during gap-filling. Diffusion into the blood is assumed.